One subsystem of AGORA2 Escherichia coli KTE124, a genome-scale metabolic model of Escherichia coli KTE124, version 2.01: 4 reactions and 6 genes.

- Adenine + 5-Phospho-alpha-D-ribose 1-diphosphate => AMP + Diphosphate in the cytosol. Adenine Phosphoribosyltransferase (EC 2.4.2.7, 2.4.2.8), encoded by WP_000127356.1 or WIM_RS20850. Rhea 16612; KEGG R00190; MetaNetX MNXR95482.
- Guanine + 5-Phospho-alpha-D-ribose 1-diphosphate => GMP + Diphosphate in the cytosol. Guanine Phosphoribosyltransferase (EC 2.4.2.22, 2.4.2.7, 2.4.2.8), encoded by WIM_RS22470 or WIM_RS21910. Rhea 25427; KEGG R01229; MetaNetX MNXR100409.
- Hypoxanthine + 5-Phospho-alpha-D-ribose 1-diphosphate => IMP + Diphosphate in the cytosol. Hypoxanthine Phosphoribosyltransferase (Hypoxanthine) (EC 2.4.2.8), encoded by WIM_RS22470. Rhea 17976; KEGG R01132; MetaNetX MNXR100752.
- 5-Phospho-alpha-D-ribose 1-diphosphate + uracil => Diphosphate + UMP in the cytosol. uracil phosphoribosyltransferase (EC 2.4.2.9), encoded by unknown gene and (WIM_RS10430 or WP_001295473.1). KEGG R00966; MetaNetX MNXR105142.

Genes: WP_000127356.1, WIM_RS20850, WIM_RS22470, WIM_RS21910, WIM_RS10430, WP_001295473.1

Subsystem: Nucleotide salvage pathway